Model Exported from COBRA Toolbox (hongzhonglu/yeast_GEM_multi_omics_analysis): Nitrogen metabolism
Organism: Saccharomyces cerevisiae S288C
6 reactions and 2 genes.

reaction | equation | compartment | EC | gene rule | PMID
r_1664: bicarbonate formation | CO2 + H2O ⇌ bicarbonate + H+ | cytoplasm | - | - | -
r_1665: bicarbonate formation | CO2 + H2O ⇌ bicarbonate + H+ | cytoplasm | - | - | -
r_1667: bicarbonate formation | CO2 + H2O ⇌ bicarbonate + H+ | cytoplasm | - | NCE103 | -
r_1668: bicarbonate formation | CO2 + H2O ⇌ bicarbonate + H+ | cytoplasm | - | - | -
r_4254: nitric oxide, NADH2:oxygen oxidoreductase | NADH + 2 oxygen + 2 nitric oxide → H+ + NAD + 2 nitrate | cytoplasm | - | YHB1 | -
r_4255: nitric oxide, NADPH2:oxygen oxidoreductase | NADPH + 2 oxygen + 2 nitric oxide → H+ + NADP(+) + 2 nitrate | cytoplasm | - | YHB1 | -